One subsystem of Path2Models BMID000000141785, a genome-scale metabolic model of Arthrobacter sp. (strain FB24): 23 reactions and 39 genes.
The model assigns no subsystems; reactions are grouped by the KEGG pathway of their KEGG reaction, so a group may be only a fragment of its pathway. Arrows are two-way because the pipeline did not curate directions.

1. pyruvate:pyruvate acetaldehydetransferase (decarboxylating), EC 2.2.1.6, 4.1.3.18
   H(+) + 2 pyruvate <=> CO(2) + 2-acetyllactate  (intracellular)
   Genes: Arth_0852 or Arth_2538 or Arth_2539 or Arth_3550 or MetaCyc_GHIF_2595_MONOMER or MetaCyc_GHIF_2596_MONOMER or MetaCyc_GHIF_3624_MONOMER
   KEGG R00006, R00226

2. 2,3-Dihydroxy-3-methylbutanoate:NADP+ oxidoreductase (isomerizing), EC 1.1.1.86
   H(+) + 2-acetyllactate + NADPH <=> NADP(+) + 2,3-dihydroxy-3-methylbutanoate  (intracellular)
   Genes: Arth_2537 or MetaCyc_GHIF_2594_MONOMER
   KEGG R03051, R04439

3. 2,3-Dihydroxy-3-methylbutanoate hydro-lyase, EC 4.2.1.9
   2,3-dihydroxy-3-methylbutanoate <=> H2O + 3-methyl-2-oxobutanoate  (intracellular)
   Genes: Arth_2540 or MetaCyc_GHIF_2597_MONOMER
   KEGG R01209, R04441

4. L-Valine:2-oxoglutarate aminotransferase, EC 2.6.1.42, 2.6.1.6
   3-methyl-2-oxobutanoate + L-glutamate <=> L-valine zwitterion + 2-oxoglutarate  (intracellular)
   Genes: Arth_2529 or Arth_2838 or Arth_3795 or MetaCyc_GHIF_2586_MONOMER
   KEGG R01214

5. 5,10-Methylenetetrahydrofolate:3-methyl-2-oxobutanoate hydroxymethyltransferase, EC 2.1.2.11
   (6R)-5,10-methylenetetrahydrofolate + H2O + 3-methyl-2-oxobutanoate <=> (6S)-5,6,7,8-tetrahydrofolate + 2-dehydropantoate  (intracellular)
   Genes: Arth_1591 or MetaCyc_GHIF_1627_MONOMER
   KEGG R01226

6. (R)-Pantoate:NADP+ 2-oxidoreductase, EC 1.1.1.169
   H(+) + NADPH + 2-dehydropantoate <=> NADP(+) + (R)-pantoate  (intracellular)
   Genes: Arth_1893 or MetaCyc_GHIF_1936_MONOMER
   KEGG R02472

7. 5,6-Dihydrouracil:NADP+ oxidoreductase, EC 1.3.1.1, 1.3.1.2
   H(+) + uracil + NADPH <=> NADP(+) + 5,6-dihydrouracil  (intracellular)
   KEGG R00978

8. 5,6-Dihydrouracil amidohydrolase, EC 3.5.2.2
   H2O + 5,6-dihydrouracil <=> H(+) + N-carbamoyl-beta-alaninate  (intracellular)
   Genes: Arth_4066 or MetaCyc_GHIF_4148_MONOMER
   KEGG R02269

9. N-Carbamoyl-beta-alanine amidohydrolase, EC 3.5.1.6
   2 H(+) + H2O + N-carbamoyl-beta-alaninate <=> CO(2) + beta-alanine zwitterion + NH4(+)  (intracellular)
   Genes: MetaCyc_GHIF_782_MONOMER
   KEGG R00905

10. (R)-Pantoate:beta-alanine ligase (AMP-forming), EC 6.3.2.1
   H(+) + diphosphate(3-) + AMP + (R)-pantothenate <=> beta-alanine zwitterion + ATP + (R)-pantoate  (intracellular)
   Genes: Arth_0160 or MetaCyc_GHIF_165_MONOMER
   KEGG R02473

11. L-aspartate 1-carboxy-lyase (beta-alanine-forming), EC 4.1.1.11, 4.1.1.15
   H(+) + L-aspartate(1-) <=> CO(2) + beta-alanine zwitterion  (intracellular)
   Genes: Arth_3887 or MetaCyc_GHIF_3963_MONOMER
   KEGG R00489

12. Pantothenate amidohydrolase, EC 3.5.1.22
   H2O + (R)-pantothenate <=> beta-alanine zwitterion + (R)-pantoate  (intracellular)
   Genes: Arth_0160
   KEGG R02474

13. N-[(R)-4'-Phosphopantothenoyl]-L-cysteine carboxy-lyase, EC 4.1.1.36
   H(+) + N-[(R)-4-phosphonatopantothenoyl]-L-cysteinate <=> CO(2) + D-pantetheine 4'-phosphate  (intracellular)
   Genes: Arth_2257 or MetaCyc_GHIF_2303_MONOMER
   KEGG R03269

14. ATP:pantothenate 4'-phosphotransferase, EC 2.7.1.33, 2.7.1.34
   H(+) + D-pantetheine 4'-phosphate + ADP <=> pantetheine + ATP  (intracellular)
   Genes: Arth_2913
   KEGG R02971

15. ATP:pantetheine-4'-phosphate adenylyltransferase, EC 2.7.7.3
   H(+) + ATP + D-pantetheine 4'-phosphate <=> diphosphate(3-) + 3'-dephospho-CoA(2-)  (intracellular)
   Genes: Arth_2504 or MetaCyc_GHIF_2559_MONOMER
   KEGG R03035

16. ATP:dephospho-CoA 3'-phosphotransferase, EC 2.7.1.24
   H(+) + CoA + ADP <=> ATP + 3'-dephospho-CoA(2-)  (intracellular)
   Genes: Arth_2069 or MetaCyc_GHIF_2113_MONOMER
   KEGG R00130

17. Dephospho-CoA nucleotidohydrolase, EC 3.6.1.9
   H2O + 3'-dephospho-CoA(2-) <=> 2 H(+) + AMP + D-pantetheine 4'-phosphate  (intracellular)
   Genes: Arth_2504
   KEGG R03036

18. [Acyl-carrier-protein] 4'-pantetheine-phosphohydrolase, EC 3.1.4.14
   H2O + holo-[acyl-carrier protein] <=> apo-[acyl-carrier protein] + D-pantetheine 4'-phosphate  (intracellular)
   KEGG R01623

19. CoA:apo-[acyl-carrier-protein] pantetheinephosphotransferase, EC 2.7.8.-, 2.7.8.7
   CoA + apo-[acyl-carrier protein] <=> adenosine 3',5'-bisphosphate + holo-[acyl-carrier protein]  (intracellular)
   Genes: Arth_2911 or Arth_3102 or MetaCyc_GHIF_1523_MONOMER or MetaCyc_GHIF_2978_MONOMER or MetaCyc_GHIF_3173_MONOMER
   KEGG R01625

20. (R)-4'-Phosphopantothenate:L-cysteine ligase, EC 6.3.2.5
   H(+) + diphosphate(3-) + AMP + N-[(R)-4-phosphonatopantothenoyl]-L-cysteinate <=> ATP + (R)-4'-phosphopantothenate + L-cysteine zwitterion  (intracellular)
   Genes: Arth_2257
   KEGG R04230

21. (R)-4'-Phosphopantothenate:L-cysteine ligase, EC 6.3.2.5
   (R)-4'-phosphopantothenate + L-cysteine zwitterion + CTP(3-) <=> H(+) + diphosphate(3-) + CMP + N-[(R)-4-phosphonatopantothenoyl]-L-cysteinate  (intracellular)
   Genes: Arth_2257 or MetaCyc_GHIF_2303_MONOMER
   KEGG R04231

22. ATP:pantothenate 4'-phosphotransferase, EC 2.7.1.33
   H(+) + N-[(R)-4-phosphonatopantothenoyl]-L-cysteinate + ADP <=> ATP + N-[(R)-pantothenoyl]-L-cysteinate  (intracellular)
   Genes: Arth_2913
   KEGG R04391

23. ATP:pantothenate 4'-phosphotransferase, EC 2.7.1.33
   H(+) + (R)-4'-phosphopantothenate + ADP <=> ATP + (R)-pantothenate  (intracellular)
   Genes: Arth_2913 or MetaCyc_GHIF_2980_MONOMER
   KEGG R03018

Subsystem: Pantothenate and CoA biosynthesis